One subsystem of bin_219 (David-Lee86/min-com-choc), a genome-scale metabolic model of an organism or community that the file does not name: 3 reactions and 6 genes.

reaction | equation | compartment | EC | gene rule | PMID
L-Phenylalanine:2-oxoglutarate aminotransferase | L-phenylalanine + 2-oxoglutarate <=> 3-phenyl-2-oxopropanoate + L-glutamate | cytosol | - | (bin_219_contig41_70627_71838_-) or (bin_219_contig41_71835_73055_-) or (bin_219_contig26_132058_133365_-) | -
Chorismate pyruvatemutase | chorismate => prephenate | cytosol | - | bin_219_contig10_7792_8127_+ | -
Prephenate hydro-lyase (decarboxylating) | H+ + prephenate => 3-phenyl-2-oxopropanoate + H2O + CO2 | cytosol | - | (bin_219_contig45_13857_14078_+) or (bin_219_contig45_13291_13863_+) | -

Subsystem: L-phenylalanine biosynthesis I